One subsystem of Gut microbiome atlas model msp_0714c, a genome-scale metabolic model of Selenomonas bovis (metagenomic species pangenome msp_0714c): 16 reactions.
The model file names no subsystems; reactions are grouped by the subsystem or pathway that their identifiers have in BiGG, VMH, KEGG or MetaCyc, so a group may be only a fragment of its pathway.

reaction | equation | compartment | EC | gene rule | PMID
L-Serine hydro-lyase (adding indoleglycerol-phosphate) | L-Serine + indol → H2O + L-Tryptophan | cytosol | 4.2.1.20 | - | -
L-Aspartate:2-oxoglutarate aminotransferase | Oxaloacetate + Pretyrosine ⇌ L-Aspartate + Prephenate | cytosol | 2.6.1.57, 2.6.1.78 | - | -
Prephenate:NAD+ oxidoreductase(decarboxylating) | NAD + Prephenate → NADH + CO2 + p-hydroxyphenylpyruvate | cytosol | 1.3.1.12, 1.3.1.43, 1.3.1.52 | - | -
Phosphoenolpyruvate:D-erythrose-4-phosphate | H2O + Phosphoenolpyruvate + D-Erythrose4-phosphate → Phosphate + H+ + DAHP | cytosol | 2.5.1.54, 4.1.2.15 | - | -
2-Dehydro-3-deoxy-D-arabino-heptonate 7-phosphate phosphate-lyase | DAHP → Phosphate + H+ + 5-Dehydroquinate | cytosol | 4.2.3.4, 4.6.1.3 | - | -
3-Dehydroquinate hydro-lyase | 5-Dehydroquinate → H2O + 3-Dehydroshikimate | cytosol | 4.2.1.10 | - | -
(1S,2R)-1-C-(indol-3-yl)glycerol 3-phosphate | Glyceraldehyde3-phosphate + indol → Indoleglycerol phosphate | cytosol | 4.1.2.8, 4.2.1.20 | - | -
ATP:shikimate 3-phosphotransferase | ATP + Shikimate → ADP + 3-phosphoshikimate | cytosol | 2.7.1.71 | - | -
Phosphoenolpyruvate:3-phosphoshikimate | Phosphoenolpyruvate + 3-phosphoshikimate ⇌ Phosphate + H+ + 5-O--1-Carboxyvinyl-3-phosphoshikimate | cytosol | 2.5.1.19 | - | -
5-O-(1-Carboxyvinyl)-3-phosphoshikimate phosphate-lyase | 5-O--1-Carboxyvinyl-3-phosphoshikimate → Phosphate + H+ + Chorismate | cytosol | 4.2.3.5 | - | -
Chorismate pyruvate-lyase (amino-accepting) | NH3 + Chorismate → H2O + Pyruvate + H+ + Anthranilate | cytosol | 4.1.3.27 | - | -
N-(5-Phospho-D-ribosyl)anthranilate:pyrophosphate | Anthranilate + PRPP → PPi + N-5-phosphoribosyl-anthranilate | cytosol | 2.4.2.18 | - | -
N-(5-Phospho-beta-D-ribosyl)anthranilate ketol-isomerase | N-5-phosphoribosyl-anthranilate ⇌ 1-(2-carboxyphenylamino)-1-deoxyribulose 5-phosphate | cytosol | 5.3.1.24 | - | -
1-(2-Carboxyphenylamino)-1-deoxy-D-ribulose-5-phosphate | H+ + 1-(2-carboxyphenylamino)-1-deoxyribulose 5-phosphate → H2O + CO2 + Indoleglycerol phosphate | cytosol | 4.1.1.48 | - | -
Chorismate pyruvate-lyase (amino-accepting) | L-Glutamine + Chorismate → Pyruvate + L-Glutamate + H+ + Anthranilate | cytosol | 4.1.3.27 | - | -
Chorismate pyruvatemutase | Chorismate → Prephenate | cytosol | 5.4.99.5 | - | -

Subsystem: Phenylalanine, tyrosine and tryptophan biosynthesis